Chloroalkane and chloroalkene degradation in Salmonella typhimurium (strain ATCC 68169 / UK-1)
Subsystem of Path2Models BMID000000140576, a genome-scale metabolic model of Salmonella typhimurium (strain ATCC 68169 / UK-1). It holds 3 reactions and 4 genes.
The model assigns no subsystems; reactions are grouped by the KEGG pathway of their KEGG reaction, so a group may be only a fragment of its pathway. Arrows are two-way because the pipeline did not curate directions.

1. Chloroacetic acid halidohydrolase (MNXR9912_i), EC 3.8.1.10, 3.8.1.2, 3.8.1.3, 3.8.1.9
   H(+) + glycolate + Cl(-) <=> chloroacetate + H2O  (intracellular)
   Genes: STMUK_0338
   KEGG R05287

2. trans-3-Chloro-2-propene-1-ol:NAD+ oxidoreductase (MNXR15972_i), EC 1.1.1.1
   H(+) + NADH(2-) + trans-3-Chloroallyl aldehyde <=> 3-chloroprop-2-en-1-ol + NAD(+)  (intracellular)
   Genes: STMUK_1536 or STMUK_1596 or STMUK_1722
   KEGG R05233

3. cis-3-chloro-2-propene-1-ol:NAD+ oxidoreductase (MNXR15973_i), EC 1.1.1.1
   H(+) + NADH(2-) + cis-3-Chloroallyl aldehyde <=> cis-3-chloroprop-2-en-1-ol + NAD(+)  (intracellular)
   Genes: STMUK_1536 or STMUK_1596 or STMUK_1722
   KEGG R05234